One subsystem of Model Exported from COBRA Toolbox (emilpaulitz/PCM), a genome-scale metabolic model of an organism or community that the file does not name: 3 reactions and 3 genes.

- L-Arginine + 1.92361 prot_Q9SI64 => Agmatine + CO2, carbon dioxide in the chloroplast. L-arginine carboxy-lyase (agmatine-forming) (EC 4.1.1.19), encoded by At2g16500. Imported from aragem model, gpr from Uniprot
- H2O, water + Agmatine + 3.51667 prot_Q9ZPF5 => Urea + Putrescine in the chloroplast. agmatine amidinohydrolase (EC 3.5.3.11), encoded by At4g08870. Imported from aragem model, gpr from Uniprot
- L-Arginine + 1.94997 prot_O23141 => Agmatine + CO2, carbon dioxide in the chloroplast. L-arginine carboxy-lyase (agmatine-forming) (EC 4.1.1.19), encoded by At4g34710. Imported from aragem model, gpr from Uniprot

Genes: At2g16500, At4g34710, At4g08870

Subsystem: MetaCyc:putrescine biosynthesis I